Reactions with no subsystem in Lactiplantibacillus plantarum (part 1 of 2)
Subsystem of Lactobacillus plantarum strain M92C (Tjmoutinho/Lactobacillus), a genome-scale metabolic model of Lactiplantibacillus plantarum. It holds 285 reactions and 291 genes.

1. N-Acyl-L-aspartate amidohydrolase, EC 3.5.1.15
   H2O + N-Acyl-L-aspartate ⇌ L-Aspartate + Carboxylic acid  (cytosol)
   Genes: 1590_._596_._peg_._1612 or 1590_._596_._peg_._1613

2. aminopeptidase, EC 3.4.13.18
   H2O + gly-asp-L ⇌ Glycine + L-Aspartate  (cytosol)
   Genes: 1590_._596_._peg_._1111 or (1590_._596_._peg_._3128 or 1590_._596_._peg_._693)

3. Gly-Phe aminopeptidase, EC 3.4.11.2
   H2O + Gly-Phe ⇌ Glycine + L-Phenylalanine  (cytosol)
   Genes: 1590_._596_._peg_._1111 or (1590_._596_._peg_._3128 or 1590_._596_._peg_._693)

4. aminopeptidase, EC 3.4.13.18
   H2O + L-alanylglycine ⇌ Glycine + L-Alanine  (cytosol)
   Genes: 1590_._596_._peg_._1111 or (1590_._596_._peg_._3128 or 1590_._596_._peg_._693)

5. Gly-Try aminopeptidase, EC 3.4.11.2
   H2O + Gly-Tyr ⇌ Glycine + L-Tyrosine  (cytosol)
   Genes: 1590_._596_._peg_._1111 or (1590_._596_._peg_._3128 or 1590_._596_._peg_._693)

6. aminopeptidase, EC 3.4.13.18
   H2O + Gly-Gln ⇌ Glycine + L-Glutamine  (cytosol)
   Genes: 1590_._596_._peg_._1111 or (1590_._596_._peg_._3128 or 1590_._596_._peg_._693)

7. Gly-Cys aminopeptidase, EC 3.4.11.2
   H2O + Gly-Cys ⇌ Glycine + L-Cysteine  (cytosol)
   Genes: 1590_._596_._peg_._1111 or (1590_._596_._peg_._3128 or 1590_._596_._peg_._693)

8. methionyl aminopeptidase
   H2O + gly-glu-L ⇌ L-Glutamate + Glycine  (cytosol)
   Genes: 1590_._596_._peg_._1111 or (1590_._596_._peg_._3128 or 1590_._596_._peg_._693)

9. 10-Formyltetrahydrofolate:L-glutamate ligase (ADP-forming), EC 6.3.2.12, 6.3.2.17
   ATP + L-Glutamate + 10-Formyltetrahydrofolate → ADP + Phosphate + H+ + 10-Formyl-THF-L-glutamate  (cytosol)
   Genes: (1590_._596_._peg_._3223 or 1590_._596_._peg_._743) and (1590_._596_._peg_._3223 or 1590_._596_._peg_._743)

10. methionyl aminopeptidase
   H2O + ala-L-glu-L ⇌ L-Glutamate + L-Alanine  (cytosol)
   Genes: 1590_._596_._peg_._1111 or (1590_._596_._peg_._3128 or 1590_._596_._peg_._693)

11. 4-Hydroxy-L-glutamate:2-oxoglutarate aminotransferase, EC 2.6.1.23
   2-Oxoglutarate + 4-Hydroxy-L-glutamate ⇌ L-Glutamate + 4-Hydroxy-2-oxoglutarate  (cytosol)
   Genes: 1590_._596_._peg_._1847 or 1590_._596_._peg_._2425 or 1590_._596_._peg_._2428 or 1590_._596_._peg_._2817 or 1590_._596_._peg_._2977 or 1590_._596_._peg_._3095 or 1590_._596_._peg_._3096

12. ATP:L-glutamate 1-phosphotransferase, EC 2.7.2.13
   ATP + L-Glutamate + H+ ⇌ ADP + L-Glutamyl 1-phosphate  (cytosol)
   Genes: 1590_._596_._peg_._1535

13. GramPositiveBiomass auto biomass
   41.2914 ATP + 0.00793966 NAD + 0.00793966 NADP + 0.00793966 CoA + 0.00793966 FAD + 0.00793966 Pyridoxal phosphate + 0.00793966 S-Adenosyl-L-methionine + 0.261005 L-Glutamate + 0.00793966 Heme + 0.00793966 Mn2+ + 0.409331 Glycine + 0.00793966 Zn2+ + 0.267561 L-Alanine + 0.0424026 GTP + 0.323695 L-Lysine + 0.148326 L-Aspartate + 0.00793966 GSH + 0.00793966 Sulfate + 0.193398 L-Arginine + 0.0261242 CTP + 0.261005 L-Glutamine + 0.216753 L-Serine + 0.00793966 TPP + 0.00793966 Cu2+ + 0.113498 L-Methionine + 0.0282247 UTP + 0.00793966 Ca2+ + 0.0544956 L-Tryptophan + 0.176189 L-Phenylalanine + 41.257 H+ + 0.11104 L-Tyrosine + 0.056954 L-Cysteine + 0.00793966 Tetrahydrofolate + 0.00793966 Cl- + 0.34746 L-Leucine + 0.0149425 dATP + 0.00793966 Putrescine + 0.0819482 L-Histidine + 0.161028 L-Proline + 0.148326 L-Asparagine + 0.00793966 Co2+ + 0.307716 L-Valine + 0.186842 L-Threonine + 0.00793966 Calomide + 0.00793966 10-Formyltetrahydrofolate + 0.00793966 K+ + 0.00793966 Riboflavin + 0.0119325 dGTP + 0.00793966 Mg + 0.00793966 Spermidine + 0.270429 L-Isoleucine + 0.00793966 5-Methyltetrahydrofolate + 0.0119325 dCTP + 0.0149425 TTP + 0.00793966 Siroheme + 0.00180606 Bactoprenyl diphosphate + 0.00793966 Fe2+ + 0.00793966 fe3 + 0.00180606 tcam + 0.00793966 ACP + 0.00793966 2-Demethylmenaquinone 8 + 0.00793966 Menaquinone 8 + 0.00858713 phosphatidylethanolamine dioctadecanoyl + 0.00858713 Phosphatidylglycerol dioctadecanoyl + 0.00793966 Ubiquinone-8 + 0.00180606 Peptidoglycan polymer (n subunits) + 0.00180606 glycerol teichoic acid (n=45), linked, unsubstituted + 0.00180606 glycerol teichoic acid (n=45), linked, D-ala substituted + 0.00180606 glycerol teichoic acid (n=45), linked, glucose substituted + 0.00858713 Diisoheptadecanoylphosphatidylethanolamine + 0.00858713 Dianteisoheptadecanoylphosphatidylethanolamine + 0.00858713 Diisoheptadecanoylphosphatidylglycerol + 0.00858713 Dianteisoheptadecanoylphosphatidylglycerol + 0.00180606 Stearoyllipoteichoic acid (n=24), linked, unsubstituted + 0.00180606 Isoheptadecanoyllipoteichoic acid (n=24), linked, unsubstituted + 0.00180606 Anteisoheptadecanoyllipoteichoic acid (n=24), linked, unsubstituted + 0.00180606 Stearoyllipoteichoic acid (n=24), linked, glucose substituted + 0.00180606 Isoheptadecanoyllipoteichoic acid (n=24), linked, glucose substituted + 0.00180606 Anteisoheptadecanoyllipoteichoic acid (n=24), linked, glucose substituted + 0.00180606 Stearoyllipoteichoic acid (n=24), linked, N-acetyl-D-glucosamine + 0.00180606 Isoheptadecanoyllipoteichoic acid (n=24), linked, N-acetyl-D-glucosamine + 0.00180606 Anteisoheptadecanoyllipoteichoic acid (n=24), linked, N-acetyl-D-glucosamine + 0.00180606 Stearoyllipoteichoic acid (n=24), linked, D-alanine substituted + 0.00180606 Isoheptadecanoyllipoteichoic acid (n=24), linked, D-alanine substituted + 0.00180606 Anteisoheptadecanoyllipoteichoic acid (n=24), linked, D-alanine substituted + 0.00858713 Stearoylcardiolipin (B. subtilis) + 0.00858713 Isoheptadecanoylcardiolipin (B. subtilis) + 0.00858713 Anteisoheptadecanoylcardiolipin (B. subtilis) + Protein biosynthesis + DNA replication + RNA transcription → 45.354 H2O + 41.257 ADP + 41.2491 Phosphate + 0.184896 PPi + 0.00793966 Dimethylbenzimidazole + 0.00793966 Cobinamide + Biomass + 0.00793966 apo-ACP + 0.00722423 Peptidoglycan polymer (n-1 subunits)  (cytosol)

14. Teichoic acid (glucose substituted) export, EC 3.6.3.40
   Prenol-45n teichoic acid-glucose substituted + Peptidoglycan polymer (n-1 subunits) ⇌ H+ + Undecaprenylphosphate + glycerol teichoic acid (n=45), linked, glucose substituted  (cytosol)
   Genes: 1590_._596_._peg_._1234 and 1590_._596_._peg_._1235

15. Teichoic acid (unsubstituted) export, EC 3.6.3.40
   Prenol-45n teichoic acid + Peptidoglycan polymer (n-1 subunits) ⇌ H+ + Undecaprenylphosphate + glycerol teichoic acid (n=45), linked, unsubstituted  (cytosol)
   Genes: 1590_._596_._peg_._1234 and 1590_._596_._peg_._1235

16. Teichoic acid (D-alanine substituted) export, EC 3.6.3.40
   Prenol-45n teichoic acid-alanine substituted + Peptidoglycan polymer (n-1 subunits) ⇌ H+ + Undecaprenylphosphate + glycerol teichoic acid (n=45), linked, D-ala substituted  (cytosol)
   Genes: 1590_._596_._peg_._1234 and 1590_._596_._peg_._1235

17. Peptidoglycan subunit synthesis
   Undecaprenyl-diphospho-N-acetylmuramoyl--N-acetylglucosamine-L-ala-D-glu-meso-2-6-diaminopimeloyl-D-ala-D-ala + Peptidoglycan polymer (n-1 subunits) ⇌ Bactoprenyl diphosphate + Peptidoglycan polymer (n subunits)  (cytosol)
   Genes: 1590_._596_._peg_._1181 or 1590_._596_._peg_._24 or 1590_._596_._peg_._2484

18. methionyl aminopeptidase
   H2O + ala-L-Thr-L ⇌ L-Alanine + L-Threonine  (cytosol)
   Genes: 1590_._596_._peg_._1111 or (1590_._596_._peg_._3128 or 1590_._596_._peg_._693)

19. aminopeptidase, EC 3.4.13.18
   H2O + Ala-Gln ⇌ L-Alanine + L-Glutamine  (cytosol)
   Genes: 1590_._596_._peg_._1111 or (1590_._596_._peg_._3128 or 1590_._596_._peg_._693)

20. aminopeptidase, EC 3.4.13.18
   H2O + ala-L-asp-L ⇌ L-Alanine + L-Aspartate  (cytosol)
   Genes: 1590_._596_._peg_._1111 or (1590_._596_._peg_._3128 or 1590_._596_._peg_._693)

21. aminopeptidase, EC 3.4.13.18
   H2O + Ala-His ⇌ L-Alanine + L-Histidine  (cytosol)
   Genes: 1590_._596_._peg_._1111 or (1590_._596_._peg_._3128 or 1590_._596_._peg_._693)

22. methionyl aminopeptidase
   H2O + H+ + met-L-ala-L ⇌ L-Alanine + L-Methionine  (cytosol)
   Genes: 1590_._596_._peg_._1111 or (1590_._596_._peg_._3128 or 1590_._596_._peg_._693)

23. aminopeptidase, EC 3.4.13.18
   H2O + Gly-Met ⇌ Glycine + L-Methionine  (cytosol)
   Genes: 1590_._596_._peg_._1111 or (1590_._596_._peg_._3128 or 1590_._596_._peg_._693)

24. Gly-Leu aminopeptidase, EC 3.4.11.2
   H2O + Gly-Leu ⇌ Glycine + L-Leucine  (cytosol)
   Genes: 1590_._596_._peg_._1111 or (1590_._596_._peg_._3128 or 1590_._596_._peg_._693)

25. methionyl aminopeptidase
   H2O + gly-asn-L ⇌ Glycine + L-Asparagine  (cytosol)
   Genes: 1590_._596_._peg_._1111 or (1590_._596_._peg_._3128 or 1590_._596_._peg_._693)

26. L-Histidinol:NAD+ oxidoreductase, EC 1.1.1.23
   H2O + 2 NAD + L-Histidinol ⇌ 2 NADH + 3 H+ + L-Histidine  (cytosol)
   Genes: 1590_._596_._peg_._1967 or 1590_._596_._peg_._2139

27. thiazole phosphate synthesis
   ATP + L-Tyrosine + L-Cysteine + 1-deoxy-D-xylulose5-phosphate → H2O + CO2 + PPi + AMP + L-Alanine + 2 H+ + 4-Methyl-5--2-phosphoethyl-thiazole + 4-Hydroxy-benzylalcohol  (cytosol)
   Genes: 1590_._596_._peg_._3111

28. O-Succinyl-L-homoserine succinate-lyase (adding cysteine), EC 2.5.1.48
   Succinate + H+ + Cystathionine ⇌ L-Cysteine + O-Succinyl-L-homoserine  (cytosol)
   Genes: 1590_._596_._peg_._2395

29. O-Acylcarnitine acylhydrolase, EC 3.1.1.28
   H2O + O-Acylcarnitine ⇌ Carboxylic acid + H+ + Carnitine  (cytosol)
   Genes: 1590_._596_._peg_._1935

30. rxn07056, EC 3.5.1.1, 3.5.1.12, 3.5.1.19
   H2O + Amide ⇌ NH3 + Carboxylic acid  (cytosol)
   Genes: 1590_._596_._peg_._1625 or 1590_._596_._peg_._2776 or 1590_._596_._peg_._3003 or 1590_._596_._peg_._3090 or 1590_._596_._peg_._769

31. palmitoyl-lipoteichoic acid synthesis (n=24), linked, glucose substituted, EC 2.4.1.52
   24 UDP-glucose + Palmitoyllipoteichoic acid (n=24), linked, unsubstituted ⇌ 24 UDP + Palmitoyllipoteichoic acid (n=24), linked, glucose substituted  (cytosol)
   Genes: 1590_._596_._peg_._1341 or 1590_._596_._peg_._1342 or 1590_._596_._peg_._2888

32. [Acyl-carrier-protein] acetyltransferase
   CoA + Myristoyl-ACP ⇌ Myristoyl-CoA + ACP  (cytosol)
   Genes: 1590_._596_._peg_._3457

33. stearyl-ACP:[acyl-carrier-protein] transferase, EC 2.3.1.3
   CoA + H+ + Octodecanoyl-ACP ⇌ strcoa + ACP  (cytosol)
   Genes: 1590_._596_._peg_._3457

34. 13-methyl-tetra-decanoyl-ACP:[acyl-carrier-protein] transferase, EC 2.3.1.0
   CoA + 2 H+ + 13-methyl-tetra-decanoyl-ACP ⇌ fa3coa + ACP  (cytosol)
   Genes: 1590_._596_._peg_._3457

35. 2-methylbutanoyl-CoA:[acyl-carrier-protein] transferase, EC 2.3.1.0
   2-Methylbutyryl-CoA + ACP ⇌ CoA + H+ + 2-methylbutyryl-ACP  (cytosol)
   Genes: 1590_._596_._peg_._3457

36. 4-methyl-3-oxo-hexanoyl-ACP:malonyl-[acyl-carrier-protein] C-acyltransferase (decarboxylating), EC 2.3.1.0
   Malonyl-acyl-carrierprotein- + 2-methylbutyryl-ACP → CO2 + ACP + 4-methyl-3-oxo-hexanoyl-ACP  (cytosol)
   Genes: (1590_._596_._peg_._1064 or 1590_._596_._peg_._3455) and (1590_._596_._peg_._3463 or 1590_._596_._peg_._3603)

37. 2-methylpropionyl-CoA:[acyl-carrier-protein] transferase, EC 2.3.1.0
   Isobutyryl-CoA + ACP ⇌ CoA + H+ + isobutyryl-ACP  (cytosol)
   Genes: 1590_._596_._peg_._3457

38. 2-methylpropionyl-ACP:malonyl-[acyl-carrier-protein] C-acyltransferase (decarboxylating), EC 2.3.1.0
   Malonyl-acyl-carrierprotein- + isobutyryl-ACP → CO2 + ACP + 4-methyl-3-oxo-pentanoyl-ACP  (cytosol)
   Genes: (1590_._596_._peg_._1064 or 1590_._596_._peg_._3455) and (1590_._596_._peg_._3463 or 1590_._596_._peg_._3603)

39. 14-methyl-hexa-decanoyl-ACP:[acyl-carrier-protein] transferase, EC 2.3.1.0
   CoA + 2 H+ + 14-methyl-hexa-decanoyl-ACP ⇌ fa12coa + ACP  (cytosol)
   Genes: 1590_._596_._peg_._3457

40. anteisoheptadecanoyl-1-acylglycerol-3-phosphate O-acyltransferase, EC 2.3.1.51
   fa12coa + 1-anteisoheptadecanoyl-sn-glycerol 3-phosphate → CoA + H+ + 1,2-dianteisoheptadecanoyl-sn-glycerol 3-phosphate  (cytosol)

41. anteisoheptadecanoyl-phosphatidate cytidylyltransferase, EC 2.7.7.41
   CTP + 1,2-dianteisoheptadecanoyl-sn-glycerol 3-phosphate ⇌ PPi + H+ + CDP-1,2-dianteisoheptadecanoylglycerol  (cytosol)
   Genes: 1590_._596_._peg_._3243

42. anteisoheptadecanoyl-CDPdiacylglycerol:sn-glycerol-3-phosphate 3-phosphatidyltransferase, EC 2.7.8.5
   Glycerol-3-phosphate + CDP-1,2-dianteisoheptadecanoylglycerol ⇌ CMP + Dianteisoheptadecanoylphosphatidylglycerophosphate  (cytosol)
   Genes: 1590_._596_._peg_._2326

43. anteisoheptadecanoyl-Phosphatidylglycerophosphate phosphohydrolase, EC 3.1.3.27
   H2O + Dianteisoheptadecanoylphosphatidylglycerophosphate → Phosphate + H+ + Dianteisoheptadecanoylphosphatidylglycerol  (cytosol)

44. anteisoheptadecanoyl-cardiolipin synthase
   2 Dianteisoheptadecanoylphosphatidylglycerol → Glycerol + Anteisoheptadecanoylcardiolipin (B. subtilis)  (cytosol)

45. Glycerophosphodiester phosphodiesterase (Glycerophosphoglycerol), EC 3.1.4.46
   H2O + Glycerophosphoglycerol ⇌ H+ + Glycerol-3-phosphate + Glycerol  (cytosol)
   Genes: 1590_._596_._peg_._163 or 1590_._596_._peg_._1995 or 1590_._596_._peg_._3144 or 1590_._596_._peg_._3598

46. isopentadecanoyl-CDPdiacylglycerol:sn-glycerol-3-phosphate 3-phosphatidyltransferase, EC 2.7.8.5
   Glycerol-3-phosphate + CDP-1,2-diisopentadecanoylglycerol ⇌ CMP + Diisopentadecanoylphosphatidylglycerophosphate  (cytosol)
   Genes: 1590_._596_._peg_._2326

47. anteisopentadecanoyl-CDPdiacylglycerol:sn-glycerol-3-phosphate 3-phosphatidyltransferase, EC 2.7.8.5
   Glycerol-3-phosphate + CDP-1,2-dianteisopentadecanoylglycerol ⇌ CMP + Dianteisopentadecanoylphosphatidylglycerophosphate  (cytosol)
   Genes: 1590_._596_._peg_._2326

48. Phosphatidylglycerol synthase (n-C16:0), EC 2.7.8.5
   Glycerol-3-phosphate + CDP-1,2-dihexadecanoylglycerol ⇌ CMP + Phosphatidylglycerophosphate dihexadecanoyl  (cytosol)
   Genes: 1590_._596_._peg_._2326

49. Phosphatidylglycerol synthase (n-C18:1), EC 2.7.8.5
   Glycerol-3-phosphate + CDP-1,2-dioctadec-11-enoylglycerol ⇌ CMP + Phosphatidylglycerophosphate dioctadec-11-enoyl  (cytosol)
   Genes: 1590_._596_._peg_._2326

50. isohexadecanoyl-CDPdiacylglycerol:sn-glycerol-3-phosphate 3-phosphatidyltransferase, EC 2.7.8.5
   Glycerol-3-phosphate + CDP-1,2-diisohexadecanoylglycerol ⇌ CMP + Diisohexadecanoylphosphatidylglycerophosphate  (cytosol)
   Genes: 1590_._596_._peg_._2326

51. Phosphatidylglycerol synthase (n-C18:0), EC 2.7.8.5
   Glycerol-3-phosphate + CDP-1,2-dioctadecanoylglycerol ⇌ CMP + Phosphatidylglycerophosphate dioctadecanoyl  (cytosol)
   Genes: 1590_._596_._peg_._2326

52. Phosphatidylglycerol synthase (n-C14:1), EC 2.7.8.5
   Glycerol-3-phosphate + CDP-1,2-ditetradec-7-enoylglycerol ⇌ CMP + Phosphatidylglycerophosphate ditetradec-7-enoyl  (cytosol)
   Genes: 1590_._596_._peg_._2326

53. Phosphatidylglycerol synthase (n-C14:0), EC 2.7.8.5
   Glycerol-3-phosphate + CDP-1,2-ditetradecanoylglycerol ⇌ CMP + Phosphatidylglycerophosphate ditetradecanoyl  (cytosol)
   Genes: 1590_._596_._peg_._2326

54. isoheptadecanoyl-CDPdiacylglycerol:sn-glycerol-3-phosphate 3-phosphatidyltransferase, EC 2.7.8.5
   Glycerol-3-phosphate + CDP-1,2-diisoheptadecanoylglycerol ⇌ CMP + Diisoheptadecanoylphosphatidylglycerophosphate  (cytosol)
   Genes: 1590_._596_._peg_._2326

55. isoheptadecanoyl-Phosphatidylglycerophosphate phosphohydrolase, EC 3.1.3.27
   H2O + Diisoheptadecanoylphosphatidylglycerophosphate → Phosphate + H+ + Diisoheptadecanoylphosphatidylglycerol  (cytosol)

56. isoheptadecanoyl-cardiolipin synthase
   2 Diisoheptadecanoylphosphatidylglycerol → Glycerol + Isoheptadecanoylcardiolipin (B. subtilis)  (cytosol)

57. isotetradecanoyl-CDPdiacylglycerol:sn-glycerol-3-phosphate 3-phosphatidyltransferase, EC 2.7.8.5
   Glycerol-3-phosphate + CDP-1,2-diisotetradecanoylglycerol ⇌ CMP + Diisotetradecanoylphosphatidylglycerophosphate  (cytosol)
   Genes: 1590_._596_._peg_._2326

58. Phosphatidylglycerol synthase (n-C12:0), EC 2.7.8.5
   Glycerol-3-phosphate + CDP-1,2-didodecanoylglycerol ⇌ CMP + Phosphatidylglycerophosphate didodecanoyl  (cytosol)
   Genes: 1590_._596_._peg_._2326

59. Phosphatidylglycerol synthase (n-C16:1), EC 2.7.8.5
   Glycerol-3-phosphate + CDP-1,2-dihexadec-9-enoylglycerol ⇌ CMP + Phosphatidylglycerophosphate dihexadec-9-enoyl  (cytosol)
   Genes: 1590_._596_._peg_._2326

60. isoheptadecanoyl-glycerol-3-phosphate O-acyltransferase, EC 2.3.1.15
   Glycerol-3-phosphate + fa11coa → CoA + 1-isoheptadecanoyl-sn-glycerol 3-phosphate  (cytosol)

61. isoheptadecanoyl-1-acylglycerol-3-phosphate O-acyltransferase, EC 2.3.1.51
   fa11coa + 1-isoheptadecanoyl-sn-glycerol 3-phosphate → CoA + H+ + 1,2-diisoheptadecanoyl-sn-glycerol 3-phosphate  (cytosol)

62. isoheptadecanoyl-phosphatidate cytidylyltransferase, EC 2.7.7.41
   CTP + 1,2-diisoheptadecanoyl-sn-glycerol 3-phosphate ⇌ PPi + H+ + CDP-1,2-diisoheptadecanoylglycerol  (cytosol)
   Genes: 1590_._596_._peg_._3243

63. isoheptadecanoyl-CDPdiacylglycerol-serine O-phosphatidyltransferase, EC 2.7.8.8
   L-Serine + CDP-1,2-diisoheptadecanoylglycerol → CMP + 2 H+ + Diisoheptadecanoylphosphatidylserine  (cytosol)

64. isoheptadecanoyl-phosphatidylserine decarboxylase, EC 4.1.1.65
   2 H+ + Diisoheptadecanoylphosphatidylserine → CO2 + Diisoheptadecanoylphosphatidylethanolamine  (cytosol)

65. isoheptadecanoyl-phosphatidic acid phosphatase, EC 3.1.3.4
   H2O + 1,2-diisoheptadecanoyl-sn-glycerol 3-phosphate → Phosphate + H+ + 1,2-Diisoheptadecanoyl-sn-glycerol  (cytosol)

66. isoheptadecanoyl-UDP-glucosyltransferase (monoglucosyl)
   UDP-glucose + 1,2-Diisoheptadecanoyl-sn-glycerol → UDP + Monoglucosyl-1,2 diisoheptadecanoylglycerol  (cytosol)

67. isoheptadecanoyl-UDP-glucosyltransferase (diglucosyl)
   UDP-glucose + Monoglucosyl-1,2 diisoheptadecanoylglycerol → UDP + Diglucosyl-1,2 diisoheptadecanoylglycerol  (cytosol)

68. isoheptadecanoyl-lipoteichoic acid synthesis (n=24), linked, unsubstituted, EC 2.7.8.12
   24 CDPglycerol + Diglucosyl-1,2 diisoheptadecanoylglycerol → 24 CMP + 24 H+ + Isoheptadecanoyllipoteichoic acid (n=24), linked, unsubstituted  (cytosol)

69. isoheptadecanoyl-lipoteichoic acid synthesis (n=24), linked, glucose substituted, EC 2.4.1.52
   24 UDP-glucose + Isoheptadecanoyllipoteichoic acid (n=24), linked, unsubstituted ⇌ 24 UDP + Isoheptadecanoyllipoteichoic acid (n=24), linked, glucose substituted  (cytosol)
   Genes: 1590_._596_._peg_._1341 or 1590_._596_._peg_._1342 or 1590_._596_._peg_._2888

70. isoheptadecanoyl-lipoteichoic acid synthesis (n=24), unlinked, D-alanine substituted
   24 ATP + 24 D-Alanine + Isoheptadecanoyllipoteichoic acid (n=24), linked, unsubstituted → 24 PPi + 24 AMP + 48 H+ + Isoheptadecanoyllipoteichoic acid (n=24), linked, D-alanine substituted  (cytosol)
   Genes: 1590_._596_._peg_._2333 or 1590_._596_._peg_._732

71. isoheptadecanoyl-lipoteichoic acid synthesis (n=24), linked, N-acetylglucosamine substituted, EC 2.7.8.-
   24 UDP-N-acetylglucosamine + Isoheptadecanoyllipoteichoic acid (n=24), linked, unsubstituted → 24 UDP + Isoheptadecanoyllipoteichoic acid (n=24), linked, N-acetyl-D-glucosamine  (cytosol)

72. Lysophospholipase L2 (2-acylglycerophosphotidate, n-C18:0), EC 3.1.1.5
   2 H+ + Glycerol-3-phosphate + ocdca → H2O + 2-octadecanoyl-sn-glycerol 3-phosphate  (cytosol)

73. Phospholipase A1 (phosphatidate, n-C18:0) (periplasm), EC 3.1.1.32
   H+ + ocdca + 2-octadecanoyl-sn-glycerol 3-phosphate → H2O + 1,2-dioctadecanoyl-sn-glycerol 3-phosphate  (cytosol)

74. CDP-diacylglycerol synthetase (n-C18:0), EC 2.7.7.41
   CTP + 1,2-dioctadecanoyl-sn-glycerol 3-phosphate ⇌ PPi + H+ + CDP-1,2-dioctadecanoylglycerol  (cytosol)
   Genes: 1590_._596_._peg_._3243

75. Phosphatidate phosphatase (n-C18:0), EC 3.1.3.4
   H2O + 1,2-dioctadecanoyl-sn-glycerol 3-phosphate → Phosphate + H+ + 1,2-Diacyl-sn-glycerol dioctadecanoyl  (cytosol)

76. stearoyl-UDP-glucosyltransferase (monoglucosyl)
   UDP-glucose + 1,2-Diacyl-sn-glycerol dioctadecanoyl → UDP + Monoglucosyl-1,2 distearoylglycerol  (cytosol)

77. stearoyl-UDP-glucosyltransferase (diglucosyl)
   UDP-glucose + Monoglucosyl-1,2 distearoylglycerol → UDP + Diglucosyl-1,2 distearoylglycerol  (cytosol)

78. stearoyl-lipoteichoic acid synthesis (n=24), linked, unsubstituted, EC 2.7.8.12
   24 CDPglycerol + Diglucosyl-1,2 distearoylglycerol → 24 CMP + 24 H+ + Stearoyllipoteichoic acid (n=24), linked, unsubstituted  (cytosol)

79. stearoyl-lipoteichoic acid synthesis (n=24), linked, glucose substituted, EC 2.4.1.52
   24 UDP-glucose + Stearoyllipoteichoic acid (n=24), linked, unsubstituted ⇌ 24 UDP + Stearoyllipoteichoic acid (n=24), linked, glucose substituted  (cytosol)
   Genes: 1590_._596_._peg_._1341 or 1590_._596_._peg_._1342 or 1590_._596_._peg_._2888

80. stearoyl-lipoteichoic acid synthesis (n=24), unlinked, D-alanine substituted
   24 ATP + 24 D-Alanine + Stearoyllipoteichoic acid (n=24), linked, unsubstituted → 24 PPi + 24 AMP + 48 H+ + Stearoyllipoteichoic acid (n=24), linked, D-alanine substituted  (cytosol)
   Genes: 1590_._596_._peg_._2333 or 1590_._596_._peg_._732

81. stearoyl-lipoteichoic acid synthesis (n=24), linked, N-acetylglucosamine substituted, EC 2.7.8.-
   24 UDP-N-acetylglucosamine + Stearoyllipoteichoic acid (n=24), linked, unsubstituted → 24 UDP + Stearoyllipoteichoic acid (n=24), linked, N-acetyl-D-glucosamine  (cytosol)

82. anteisoheptadecanoyl-glycerol-3-phosphate O-acyltransferase, EC 2.3.1.15
   Glycerol-3-phosphate + fa12coa → CoA + 1-anteisoheptadecanoyl-sn-glycerol 3-phosphate  (cytosol)

83. anteisoheptadecanoyl-CDPdiacylglycerol-serine O-phosphatidyltransferase, EC 2.7.8.8
   L-Serine + CDP-1,2-dianteisoheptadecanoylglycerol → CMP + 2 H+ + Dianteisoheptadecanoylphosphatidylserine  (cytosol)

84. anteisoheptadecanoyl-phosphatidylserine decarboxylase, EC 4.1.1.65
   2 H+ + Dianteisoheptadecanoylphosphatidylserine → CO2 + Dianteisoheptadecanoylphosphatidylethanolamine  (cytosol)

85. anteisoheptadecanoyl-phosphatidic acid phosphatase, EC 3.1.3.4
   H2O + 1,2-dianteisoheptadecanoyl-sn-glycerol 3-phosphate → Phosphate + H+ + 1,2-Dianteisoheptadecanoyl-sn-glycerol  (cytosol)

86. anteisoheptadecanoyl-UDP-glucosyltransferase (monoglucosyl)
   UDP-glucose + 1,2-Dianteisoheptadecanoyl-sn-glycerol → UDP + Monoglucosyl-1,2 dianteisoheptadecanoylglycerol  (cytosol)

87. anteisoheptadecanoyl-UDP-glucosyltransferase (diglucosyl)
   UDP-glucose + Monoglucosyl-1,2 dianteisoheptadecanoylglycerol → UDP + Diglucosyl-1,2 dianteisoheptadecanoylglycerol  (cytosol)

88. anteisoheptadecanoyl-lipoteichoic acid synthesis (n=24), linked, unsubstituted, EC 2.7.8.12
   24 CDPglycerol + Diglucosyl-1,2 dianteisoheptadecanoylglycerol → 24 CMP + 24 H+ + Anteisoheptadecanoyllipoteichoic acid (n=24), linked, unsubstituted  (cytosol)

89. anteisoheptadecanoyl-lipoteichoic acid synthesis (n=24), linked, glucose substituted, EC 2.4.1.52
   24 UDP-glucose + Anteisoheptadecanoyllipoteichoic acid (n=24), linked, unsubstituted ⇌ 24 UDP + Anteisoheptadecanoyllipoteichoic acid (n=24), linked, glucose substituted  (cytosol)
   Genes: 1590_._596_._peg_._1341 or 1590_._596_._peg_._1342 or 1590_._596_._peg_._2888

90. anteisoheptadecanoyl-lipoteichoic acid synthesis (n=24), unlinked, D-alanine substituted
   24 ATP + 24 D-Alanine + Anteisoheptadecanoyllipoteichoic acid (n=24), linked, unsubstituted → 24 PPi + 24 AMP + 48 H+ + Anteisoheptadecanoyllipoteichoic acid (n=24), linked, D-alanine substituted  (cytosol)
   Genes: 1590_._596_._peg_._2333 or 1590_._596_._peg_._732

91. anteisoheptadecanoyl-lipoteichoic acid synthesis (n=24), linked, N-acetylglucosamine substituted, EC 2.7.8.-
   24 UDP-N-acetylglucosamine + Anteisoheptadecanoyllipoteichoic acid (n=24), linked, unsubstituted → 24 UDP + Anteisoheptadecanoyllipoteichoic acid (n=24), linked, N-acetyl-D-glucosamine  (cytosol)

92. 12-methyl-tetra-decanoyl-ACP:[acyl-carrier-protein] transferase, EC 2.3.1.0
   CoA + 2 H+ + 12-methyl-tetra-decanoyl-ACP ⇌ fa4coa + ACP  (cytosol)
   Genes: 1590_._596_._peg_._3457

93. 12-methyl-tridecanoyl-ACP:[acyl-carrier-protein] transferase, EC 2.3.1.0
   CoA + 2 H+ + 12-methyl-tridecanoyl-ACP ⇌ fa1coa + ACP  (cytosol)
   Genes: 1590_._596_._peg_._3457

94. 15-methyl-hexa-decanoyl-ACP:[acyl-carrier-protein] transferase, EC 2.3.1.0
   CoA + 2 H+ + 15-methyl-hexa-decanoyl-ACP ⇌ fa11coa + ACP  (cytosol)
   Genes: 1590_._596_._peg_._3457

95. 14-methyl-pentadecanoyl-ACP:[acyl-carrier-protein] transferase, EC 2.3.1.0
   CoA + 2 H+ + 14-methyl-pentadecanoyl-ACP ⇌ fa6coa + ACP  (cytosol)
   Genes: 1590_._596_._peg_._3457

96. 3-methylbutanoyl-CoA:[acyl-carrier-protein] transferase, EC 2.3.1.0
   Isovaleryl-CoA + ACP ⇌ CoA + H+ + isovaleryl-ACP  (cytosol)
   Genes: 1590_._596_._peg_._3457

97. 3-methylbutanoyl-ACP:malonyl-[acyl-carrier-protein] C-acyltransferase (decarboxylating), EC 2.3.1.0
   Malonyl-acyl-carrierprotein- + isovaleryl-ACP → CO2 + ACP + 5-methyl-3-oxo-hexanoyl-ACP  (cytosol)
   Genes: (1590_._596_._peg_._1064 or 1590_._596_._peg_._3455) and (1590_._596_._peg_._3463 or 1590_._596_._peg_._3603)

98. 5-methyl-3-oxo-hexanoyl-ACP:NADP+ oxidoreductase, EC 1.1.1.0
   NADPH + H+ + 5-methyl-3-oxo-hexanoyl-ACP → NADP + 5-methyl-3-hydroxy-hexanoyl-ACP  (cytosol)

99. 5-methyl-3-hydroxy-hexanoyl-ACP hydro-lyase, EC 4.2.1.0
   5-methyl-3-hydroxy-hexanoyl-ACP → H2O + 5-methyl-trans-hex-2-enoyl-ACP  (cytosol)

100. 5-methyl-trans-hex-2-enoyl-ACP:NAD+ oxidoreductase (A-specific), EC 1.3.1.0
   NADH + H+ + 5-methyl-trans-hex-2-enoyl-ACP → NAD + 5-methyl-hexanoyl-ACP  (cytosol)
   Genes: 1590_._596_._peg_._3311

101. 5-methyl-hexanoyl-ACP:malonyl-[acyl-carrier-protein] C-acyltransferase (decarboxylating), EC 2.3.1.0
   Malonyl-acyl-carrierprotein- + 5-methyl-hexanoyl-ACP → CO2 + ACP + 7-methyl-3-oxo-octanoyl-ACP  (cytosol)
   Genes: (1590_._596_._peg_._1064 or 1590_._596_._peg_._3455) and (1590_._596_._peg_._3463 or 1590_._596_._peg_._3603)

102. 7-methyl-3-oxo-octanoyl-ACP:NADP+ oxidoreductase, EC 1.1.1.0
   NADPH + H+ + 7-methyl-3-oxo-octanoyl-ACP → NADP + 7-methyl-3-hydroxy-octanoyl-ACP  (cytosol)

103. 7-methyl-3-hydroxy-octanoyl-ACP hydro-lyase, EC 4.2.1.0
   7-methyl-3-hydroxy-octanoyl-ACP → H2O + 7-methyl-trans-oct-2-enoyl-ACP  (cytosol)

104. 7-methyl-trans-oct-2-enoyl-ACP:NAD+ oxidoreductase (A-specific), EC 1.3.1.0
   NADH + H+ + 7-methyl-trans-oct-2-enoyl-ACP → NAD + 7-methyl-octanoyl-ACP  (cytosol)
   Genes: 1590_._596_._peg_._3311

105. 7-methyl-octanoyl-ACP:malonyl-[acyl-carrier-protein] C-acyltransferase (decarboxylating), EC 2.3.1.0
   Malonyl-acyl-carrierprotein- + 7-methyl-octanoyl-ACP → CO2 + ACP + 9-methyl-3-oxo-decanoyl-ACP  (cytosol)
   Genes: (1590_._596_._peg_._1064 or 1590_._596_._peg_._3455) and (1590_._596_._peg_._3463 or 1590_._596_._peg_._3603)

106. 9-methyl-3-oxo-decanoyl-ACP:NADP+ oxidoreductase, EC 1.1.1.0
   NADPH + H+ + 9-methyl-3-oxo-decanoyl-ACP → NADP + 9-methyl-3-hydroxy-decanoyl-ACP  (cytosol)

107. 9-methyl-3-hydroxy-decanoyl-ACP hydro-lyase, EC 4.2.1.0
   9-methyl-3-hydroxy-decanoyl-ACP → H2O + 9-methyl-trans-dec-2-enoyl-ACP  (cytosol)

108. 9-methyl-trans-dec-2-enoyl-ACP:NAD+ oxidoreductase (A-specific), EC 1.3.1.0
   NADH + H+ + 9-methyl-trans-dec-2-enoyl-ACP → NAD + 9-methyl-decanoyl-ACP  (cytosol)
   Genes: 1590_._596_._peg_._3311

109. 9-methyl-decanoyl-ACP:malonyl-[acyl-carrier-protein] C-acyltransferase (decarboxylating), EC 2.3.1.0
   Malonyl-acyl-carrierprotein- + 9-methyl-decanoyl-ACP → CO2 + ACP + 11-methyl-3-oxo-dodecanoyl-ACP  (cytosol)
   Genes: (1590_._596_._peg_._1064 or 1590_._596_._peg_._3455) and (1590_._596_._peg_._3463 or 1590_._596_._peg_._3603)

110. 11-methyl-3-oxo-dodecanoyl-ACP:NADP+ oxidoreductase, EC 1.1.1.0
   NADPH + H+ + 11-methyl-3-oxo-dodecanoyl-ACP → NADP + 11-methyl-3-hydroxy-dodecanoyl-ACP  (cytosol)

111. 11-methyl-3-hydroxy-dodecanoyl-ACP hydro-lyase, EC 4.2.1.0
   11-methyl-3-hydroxy-dodecanoyl-ACP → H2O + 11-methyl-trans-dodec-2-enoyl-ACP  (cytosol)

112. 11-methyl-trans-dodec-2-enoyl-ACP:NAD+ oxidoreductase (A-specific), EC 1.3.1.0
   NADH + H+ + 11-methyl-trans-dodec-2-enoyl-ACP → NAD + 11-methyl-dodecanoyl-ACP  (cytosol)
   Genes: 1590_._596_._peg_._3311

113. 11-methyl-dodecanoyl-ACP:malonyl-[acyl-carrier-protein] C-acyltransferase (decarboxylating), EC 2.3.1.0
   Malonyl-acyl-carrierprotein- + 11-methyl-dodecanoyl-ACP → CO2 + ACP + 13-methyl-3-oxo-tetra-decanoyl-ACP  (cytosol)
   Genes: (1590_._596_._peg_._1064 or 1590_._596_._peg_._3455) and (1590_._596_._peg_._3463 or 1590_._596_._peg_._3603)

114. 13-methyl-3-oxo-tetra-decanoyl-ACP:NADP+ oxidoreductase, EC 1.1.1.0
   NADPH + H+ + 13-methyl-3-oxo-tetra-decanoyl-ACP → NADP + 13-methyl-3-hydroxy-tetra-decanoyl-ACP  (cytosol)

115. 13-methyl-3-hydroxy-tetra-decanoyl-ACP hydro-lyase, EC 4.2.1.0
   13-methyl-3-hydroxy-tetra-decanoyl-ACP → H2O + 13-methyl-trans-tetra-dec-2-enoyl-ACP  (cytosol)

116. 13-methyl-trans-tetra-dec-2-enoyl-ACP:NAD+ oxidoreductase (A-specific), EC 1.3.1.0
   NADH + H+ + 13-methyl-trans-tetra-dec-2-enoyl-ACP → NAD + 13-methyl-tetra-decanoyl-ACP  (cytosol)
   Genes: 1590_._596_._peg_._3311

117. 13-methyl-tetra-decanoyl-ACP:malonyl-[acyl-carrier-protein] C-acyltransferase (decarboxylating), EC 2.3.1.0
   Malonyl-acyl-carrierprotein- + 13-methyl-tetra-decanoyl-ACP → CO2 + ACP + 15-methyl-3-oxo-hexa-decanoyl-ACP  (cytosol)
   Genes: (1590_._596_._peg_._1064 or 1590_._596_._peg_._3455) and (1590_._596_._peg_._3463 or 1590_._596_._peg_._3603)

118. 15-methyl-3-oxo-hexa-decanoyl-ACP:NADP+ oxidoreductase, EC 1.1.1.0
   NADPH + H+ + 15-methyl-3-oxo-hexa-decanoyl-ACP → NADP + 15-methyl-3-hydroxy-hexa-decanoyl-ACP  (cytosol)

119. 15-methyl-3-hydroxy-hexa-decanoyl-ACP hydro-lyase, EC 4.2.1.0
   15-methyl-3-hydroxy-hexa-decanoyl-ACP → H2O + 15-methyl-trans-hexa-dec-2-enoyl-ACP  (cytosol)

120. 15-methyl-trans-hexa-dec-2-enoyl-ACP:NAD+ oxidoreductase (A-specific), EC 1.3.1.0
   NADH + H+ + 15-methyl-trans-hexa-dec-2-enoyl-ACP → NAD + 15-methyl-hexa-decanoyl-ACP  (cytosol)
   Genes: 1590_._596_._peg_._3311

121. 4-methyl-3-oxo-hexanoyl-ACP:NADP+ oxidoreductase, EC 1.1.1.0
   NADPH + H+ + 4-methyl-3-oxo-hexanoyl-ACP → NADP + 4-methyl-3-hydroxy-hexanoyl-ACP  (cytosol)

122. 4-methyl-3-hydroxy-hexanoyl-ACP hydro-lyase, EC 4.2.1.0
   4-methyl-3-hydroxy-hexanoyl-ACP → H2O + 4-methyl-trans-hex-2-enoyl-ACP  (cytosol)

123. 4-methyl-trans-hex-2-enoyl-ACP:NAD+ oxidoreductase (A-specific), EC 1.3.1.0
   NADH + H+ + 4-methyl-trans-hex-2-enoyl-ACP → NAD + 4-methyl-hexanoyl-ACP  (cytosol)
   Genes: 1590_._596_._peg_._3311

124. 4-methyl-hexanoyl-ACP:malonyl-[acyl-carrier-protein] C-acyltransferase (decarboxylating), EC 2.3.1.0
   Malonyl-acyl-carrierprotein- + 4-methyl-hexanoyl-ACP → CO2 + ACP + 6-methyl-3-oxo-octanoyl-ACP  (cytosol)
   Genes: (1590_._596_._peg_._1064 or 1590_._596_._peg_._3455) and (1590_._596_._peg_._3463 or 1590_._596_._peg_._3603)

125. 6-methyl-3-oxo-octanoyl-ACP:NADP+ oxidoreductase, EC 1.1.1.0
   NADPH + H+ + 6-methyl-3-oxo-octanoyl-ACP → NADP + 6-methyl-3-hydroxy-octanoyl-ACP  (cytosol)

126. 6-methyl-3-hydroxy-octanoyl-ACP hydro-lyase, EC 4.2.1.0
   6-methyl-3-hydroxy-octanoyl-ACP → H2O + 6-methyl-trans-oct-2-enoyl-ACP  (cytosol)

127. 6-methyl-trans-oct-2-enoyl-ACP:NAD+ oxidoreductase (A-specific), EC 1.3.1.0
   NADH + H+ + 6-methyl-trans-oct-2-enoyl-ACP → NAD + 6-methyl-octanoyl-ACP  (cytosol)
   Genes: 1590_._596_._peg_._3311

128. 6-methyl-octanoyl-ACP:malonyl-[acyl-carrier-protein] C-acyltransferase (decarboxylating), EC 2.3.1.0
   Malonyl-acyl-carrierprotein- + 6-methyl-octanoyl-ACP → CO2 + ACP + 8-methyl-3-oxo-decanoyl-ACP  (cytosol)
   Genes: (1590_._596_._peg_._1064 or 1590_._596_._peg_._3455) and (1590_._596_._peg_._3463 or 1590_._596_._peg_._3603)

129. 8-methyl-3-oxo-decanoyl-ACP:NADP+ oxidoreductase, EC 1.1.1.0
   NADPH + H+ + 8-methyl-3-oxo-decanoyl-ACP → NADP + 8-methyl-3-hydroxy-decanoyl-ACP  (cytosol)

130. 8-methyl-3-hydroxy-decanoyl-ACP hydro-lyase, EC 4.2.1.0
   8-methyl-3-hydroxy-decanoyl-ACP → H2O + 8-methyl-trans-dec-2-enoyl-ACP  (cytosol)

131. 8-methyl-trans-dec-2-enoyl-ACP:NAD+ oxidoreductase (A-specific), EC 1.3.1.0
   NADH + H+ + 8-methyl-trans-dec-2-enoyl-ACP → NAD + 8-methyl-decanoyl-ACP  (cytosol)
   Genes: 1590_._596_._peg_._3311

132. 8-methyl-decanoyl-ACP:malonyl-[acyl-carrier-protein] C-acyltransferase (decarboxylating), EC 2.3.1.0
   Malonyl-acyl-carrierprotein- + 8-methyl-decanoyl-ACP → CO2 + ACP + 10-methyl-3-oxo-dodecanoyl-ACP  (cytosol)
   Genes: (1590_._596_._peg_._1064 or 1590_._596_._peg_._3455) and (1590_._596_._peg_._3463 or 1590_._596_._peg_._3603)

133. 10-methyl-3-oxo-dodecanoyl-ACP:NADP+ oxidoreductase, EC 1.1.1.0
   NADPH + H+ + 10-methyl-3-oxo-dodecanoyl-ACP → NADP + 10-methyl-3-hydroxy-dodecanoyl-ACP  (cytosol)

134. 10-methyl-3-hydroxy-dodecanoyl-ACP hydro-lyase, EC 4.2.1.0
   10-methyl-3-hydroxy-dodecanoyl-ACP → H2O + 10-methyl-trans-dodec-2-enoyl-ACP  (cytosol)

135. 10-methyl-trans-dodec-2-enoyl-ACP:NAD+ oxidoreductase (A-specific), EC 1.3.1.0
   NADH + H+ + 10-methyl-trans-dodec-2-enoyl-ACP → NAD + 10-methyl-dodecanoyl-ACP  (cytosol)
   Genes: 1590_._596_._peg_._3311

136. 10-methyl-dodecanoyl-ACP:malonyl-[acyl-carrier-protein] C-acyltransferase (decarboxylating), EC 2.3.1.0
   Malonyl-acyl-carrierprotein- + 10-methyl-dodecanoyl-ACP → CO2 + ACP + 12-methyl-3-oxo-tetra-decanoyl-ACP  (cytosol)
   Genes: (1590_._596_._peg_._1064 or 1590_._596_._peg_._3455) and (1590_._596_._peg_._3463 or 1590_._596_._peg_._3603)

137. 12-methyl-3-oxo-tetra-decanoyl-ACP:NADP+ oxidoreductase, EC 1.1.1.0
   NADPH + H+ + 12-methyl-3-oxo-tetra-decanoyl-ACP → NADP + 12-methyl-3-hydroxy-tetra-decanoyl-ACP  (cytosol)

138. 12-methyl-3-hydroxy-tetra-decanoyl-ACP hydro-lyase, EC 4.2.1.0
   12-methyl-3-hydroxy-tetra-decanoyl-ACP → H2O + 12-methyl-trans-tetra-dec-2-enoyl-ACP  (cytosol)

139. 12-methyl-trans-tetra-dec-2-enoyl-ACP:NAD+ oxidoreductase (A-specific), EC 1.3.1.0
   NADH + H+ + 12-methyl-trans-tetra-dec-2-enoyl-ACP → NAD + 12-methyl-tetra-decanoyl-ACP  (cytosol)
   Genes: 1590_._596_._peg_._3311

140. 12-methyl-tetra-decanoyl-ACP:malonyl-[acyl-carrier-protein] C-acyltransferase (decarboxylating), EC 2.3.1.0
   Malonyl-acyl-carrierprotein- + 12-methyl-tetra-decanoyl-ACP → CO2 + ACP + 14-methyl-3-oxo-hexa-decanoyl-ACP  (cytosol)
   Genes: (1590_._596_._peg_._1064 or 1590_._596_._peg_._3455) and (1590_._596_._peg_._3463 or 1590_._596_._peg_._3603)

141. 14-methyl-3-oxo-hexa-decanoyl-ACP:NADP+ oxidoreductase, EC 1.1.1.0
   NADPH + H+ + 14-methyl-3-oxo-hexa-decanoyl-ACP → NADP + 14-methyl-3-hydroxy-hexa-decanoyl-ACP  (cytosol)

142. 14-methyl-3-hydroxy-hexa-decanoyl-ACP hydro-lyase, EC 4.2.1.0
   14-methyl-3-hydroxy-hexa-decanoyl-ACP → H2O + 14-methyl-trans-hexa-dec-2-enoyl-ACP  (cytosol)